2-methylcitrate cycle I in Citrobacter portucalensis
Subsystem of Citrobacter_portucalensis_Metacyc (JunGeng/Microbiota-D3), a genome-scale metabolic model of Citrobacter portucalensis. It holds 5 reactions and 6 genes.

1. (2R,3S)-2-methylisocitrate hydro-lyase;a2-methylaconitate hydratase (4.2.1.99-RXN), EC 4.2.1.99
   (2R,3S)-2-methylisocitrate <=> cis-2-methylaconitate + H2O  (system)
   Genes: WP_008786215.1

2. 2-methylcitrate dehydratase (2-METHYLCITRATE-DEHYDRATASE-RXN), EC 4.2.1.79
   (2S,3S)-2-methylcitrate <=> cis-2-methylaconitate + H2O  (system)
   Genes: WP_048236009.1

3. propionyl-CoA synthetase;propanoate:CoA ligase (AMP-forming);propionate-CoA ligase (PROPIONATE--COA-LIGASE-RXN), EC 6.2.1.17
   ATP + CoA + propanoate => AMP + diphosphate + propanoyl-CoA  (system)
   Genes: acs [WP_003826645.1] or WP_079935117.1

4. 2-methylcitrate synthase (2-METHYLCITRATE-SYNTHASE-RXN), EC 2.3.3.5
   oxaloacetate + propanoyl-CoA + H2O <=> CoA + (2S,3S)-2-methylcitrate + H+  (system)
   Genes: prpC [WP_032942476.1]

5. 2-methylisocitrate lyase;2-methylcitrate lyase (METHYLISOCITRATE-LYASE-RXN), EC 4.1.3.30
   (2R,3S)-2-methylisocitrate <=> pyruvate + succinate  (system)
   Genes: WP_003830903.1